Pathway: Arginine biosynthesis - Campylobacter lari RM16712
KEGG pathway clm00220
Organism: Campylobacter lari RM16712 (Prokaryotes > Bacteria > Campylobacterota > Campylobacter)
The steps and any description are KEGG's general ones. This genome's genes are matched to them by orthology.
Class: Metabolism > Amino acid metabolism

[Ornithine-ammonia cycle (module M00978, partly present)]
(1) Ammonia => L-Glutamine. ATP + L-Glutamate + Ammonia <=> ADP + Orthophosphate + L-Glutamine (R00253, EC 6.3.1.2). Catalysed by glutamine synthetase: glnA (UPTC16712_1005).
(2) L-Glutamine => Carbamoyl phosphate. 2 ATP + L-Glutamine + HCO3- + H2O <=> 2 ADP + Orthophosphate + L-Glutamate + Carbamoyl phosphate (R00575, EC 6.3.5.5). Catalysed by carbamoyl-phosphate synthase large subunit: carB (UPTC16712_1386); carbamoyl-phosphate synthase small subunit: carA (UPTC16712_0369).
(3) Carbamoyl phosphate => L-Citrulline. Reaction R01398. No gene is listed for this step.
(4) L-Citrulline => N-(L-Arginino)succinate. ATP + L-Citrulline + L-Aspartate <=> AMP + Diphosphate + N-(L-Arginino)succinate (R01954, EC 6.3.4.5). Catalysed by argininosuccinate synthase: argG (UPTC16712_0772).
(5) N-(L-Arginino)succinate => L-Arginine. N-(L-Arginino)succinate <=> Fumarate + L-Arginine (R01086, EC 4.3.2.1). Catalysed by argininosuccinate lyase: argH (UPTC16712_0284).
(6) L-Arginine => CO2 + Ammonia. Reaction R13308. No gene is listed for this step.

[Further reactions]
- L-Glutamine => Ammonia. L-Glutamine + H2O <=> L-Glutamate + Ammonia (R00256, EC 3.5.1.2, 6.3.5.5). Catalysed by carbamoyl-phosphate synthase large subunit: carB; carbamoyl-phosphate synthase small subunit: carA; phosphoribosylformylglycinamidine synthase subunit PurQ / glutaminase: purQ (UPTC16712_0722).
- Urea => Ammonia + HCO3-. Urea + 2 H2O <=> HCO3- + 2 Ammonia (R13420, EC 3.5.1.5). Catalysed by urease subunit alpha: ureB (UPTC16712_0006); urease subunit gamma/beta: ureA (UPTC16712_0005).
- 2-Oxoglutarate => L-Glutamate. L-Aspartate + 2-Oxoglutarate <=> Oxaloacetate + L-Glutamate (R00355, EC 2.6.1.1). Catalysed by aspartate aminotransferase: aspB (UPTC16712_0589).
